O-Antigen nucleotide sugar biosynthesis - Bacillus thuringiensis BMB171
KEGG pathway btb00541
Organism: Bacillus thuringiensis BMB171 (Prokaryotes > Bacteria > Bacilli > Bacillus)
Projected from a reference pathway through KEGG orthologs, so not all of it need apply to this organism.
Class: Metabolism > Glycan biosynthesis and metabolism

The O-antigen is a repetitive glycan polymer with a repeat unit of two to six sugar residues, and comprises the outermost and immunogenic domain of the lipopolysaccharide (map00540). Most of the sugar residues are derived from nucleotide sugars and the genes for their biosynthesis seem to be well conserved among Gram-negative bacterial species. They include UDP-sugars synthesized from Glc-1P via UDP-Glc or from GlcNAc-1P via UDP-GlcNAc, GDP-sugars synthesized from Fru-6P via GDP-Man, and dTDP-sugars and CDP-sugars synthesized from Glc-1P via dTDP-Glc and CDP-Glc, respectively. CMP-sugars are also synthesized from UDP-GlcNAc. The O-antigen nucleotide sugar biosynthesis genes often form gene clusters with glycosyltransferase genes and other processing genes such as for translocation and polymerization.

dTDP-L-Rha biosynthesis, Glc-1P => dTDP-L-Rha (module M00793, complete in this genome)
Step 1: D-Glucose 1-phosphate => dTDP-glucose. dTTP + D-Glucose 1-phosphate <=> Diphosphate + dTDP-glucose (R02328, EC 2.7.7.24). Catalysed by glucose-1-phosphate thymidylyltransferase: BMB171_C1072, BMB171_C4865.
Step 2: dTDP-glucose => dTDP-4-oxo-6-deoxy-D-glucose. dTDP-glucose <=> dTDP-4-oxo-6-deoxy-D-glucose + H2O (R06513, EC 4.2.1.46). Catalysed by dTDP-glucose 4,6-dehydratase: rfbB (BMB171_C1074), BMB171_C4862.
Step 3: dTDP-4-oxo-6-deoxy-D-glucose <=> dTDP-4-dehydro-beta-L-rhamnose (R06514, EC 5.1.3.13). Catalysed by dTDP-4-dehydrorhamnose 3,5-epimerase: rfbC (BMB171_C1073), BMB171_C4864.
Step 4: dTDP-4-dehydro-beta-L-rhamnose => dTDP-L-rhamnose. dTDP-L-rhamnose + NADP+ <=> dTDP-4-dehydro-beta-L-rhamnose + NADPH + H+ (R02777, EC 1.1.1.133). Catalysed by dTDP-4-dehydrorhamnose reductase: rfbD (BMB171_C1075), BMB171_C4863.

UDP-QuiNAc biosynthesis, UDP-GlcNAc => UDP-QuiNAc (module M01009, complete in this genome)
Step 1: UDP-N-acetyl-alpha-D-glucosamine => UDP-2-acetamido-4-dehydro-2,6-dideoxyglucose. UDP-N-acetyl-alpha-D-glucosamine <=> UDP-2-acetamido-4-dehydro-2,6-dideoxyglucose + H2O (R10266, EC 4.2.1.135). Catalysed by UDP-N-acetylglucosamine 4,6-dehydratase: BMB171_C3424.
Step 2: UDP-2-acetamido-4-dehydro-2,6-dideoxyglucose => UDP-2-acetamido-2,6-dideoxy-alpha-D-glucose. UDP-2-acetamido-4-dehydro-2,6-dideoxyglucose + NADPH + H+ <=> UDP-2-acetamido-2,6-dideoxy-alpha-D-glucose + NADP+ (R12556, EC 1.1.1.-). Catalysed by UDP-4-keto-6-deoxy-GlcNAc-4-reductase: BMB171_C3423.

UDP-XylNAc biosynthesis, UDP-GlcNAc => UDP-XylNAc (module M01005, complete in this genome)
Step 1: UDP-N-acetyl-alpha-D-glucosamine => UDP-N-acetyl-2-amino-2-deoxy-D-glucuronate. UDP-N-acetyl-alpha-D-glucosamine + 2 NAD+ + H2O <=> UDP-N-acetyl-2-amino-2-deoxy-D-glucuronate + 2 NADH + 2 H+ (R00421, EC 1.1.1.136). Catalysed by UDP-N-acetyl-D-glucosamine/UDP-N-acetyl-D-galactosamine dehydrogenase: BMB171_C4869; UDP-N-acetyl-D-glucosamine dehydrogenase: BMB171_C0431.
Step 2: UDP-N-acetyl-2-amino-2-deoxy-D-glucuronate => UDP-N-acetyl-alpha-D-xylosamine. UDP-N-acetyl-2-amino-2-deoxy-D-glucuronate <=> UDP-N-acetyl-alpha-D-xylosamine + CO2 (R13350, EC 4.1.1.128). Catalysed by UDP-N-acetyl-alpha-D-glucosaminuronate decarboxylase: BMB171_C0432.

CDP-Abe biosynthesis, Glc-1P => CDP-Abe (module M01030, partly present)
Step 1: D-Glucose 1-phosphate <=> CDP-glucose. CTP + D-Glucose 1-phosphate <=> Diphosphate + CDP-glucose (R00956, EC 2.7.7.33). Catalysed by glucose-1-phosphate cytidylyltransferase: rfbF (BMB171_C3047), BMB171_C3187.
Step 2: CDP-glucose => CDP-4-dehydro-6-deoxy-D-glucose. CDP-glucose <=> CDP-4-dehydro-6-deoxy-D-glucose + H2O (R02426, EC 4.2.1.45). Catalysed by CDP-glucose 4,6-dehydratase: rfbG_2 (BMB171_C3048), rfbG_1 (BMB171_C3190).
Step 3: CDP-4-dehydro-6-deoxy-D-glucose => CDP-4-dehydro-3,6-dideoxy-D-glucose. Reaction R03391 or R03392. No gene is listed for this step.
Step 4: CDP-4-dehydro-3,6-dideoxy-D-glucose => CDP-abequose. Reaction R08711. No gene is listed for this step.

Further reactions
UDP-N-acetyl-alpha-D-glucosamine => UDP-2-acetamido-2,6-dideoxy-beta-L-arabino-hexos-4-ulose. UDP-N-acetyl-alpha-D-glucosamine <=> UDP-2-acetamido-2,6-dideoxy-beta-L-arabino-hexos-4-ulose + H2O (R09697, EC 4.2.1.115). Catalysed by UDP-N-acetylglucosamine 4,6-dehydratase: BMB171_C3424.
UDP-glucose => UDP-glucuronate. UDP-glucose + H2O + 2 NAD+ <=> UDP-glucuronate + 2 NADH + 2 H+ (R00286, EC 1.1.1.22). Catalysed by UDPglucose 6-dehydrogenase: ugd (BMB171_C4793).
UDP-N-acetyl-D-galactosamine => UDP-N-acetyl-D-galactosaminuronic acid. UDP-N-acetyl-D-galactosamine + 2 NAD+ + H2O <=> UDP-N-acetyl-D-galactosaminuronic acid + 2 NADH + 2 H+ (R06894, EC 1.1.1.-). Catalysed by UDP-N-acetyl-D-glucosamine/UDP-N-acetyl-D-galactosamine dehydrogenase: BMB171_C4869.
dTDP-4-amino-4,6-dideoxy-D-glucose => dTDP-4-acetamido-4,6-dideoxy-D-glucose. Acetyl-CoA + dTDP-4-amino-4,6-dideoxy-D-glucose <=> CoA + dTDP-4-acetamido-4,6-dideoxy-D-glucose (R10174, EC 2.3.1.209). Catalysed by dTDP-4-amino-4,6-dideoxy-D-glucose acyltransferase: BMB171_C1733.
UDP-N-acetyl-alpha-D-glucosamine <=> UDP-N-acetyl-D-mannosamine (R00420, EC 5.1.3.14). Catalysed by UDP-N-acetylglucosamine 2-epimerase (non-hydrolysing): BMB171_C4792.
D-Mannose 1-phosphate <=> GDP-mannose. GTP + D-Mannose 1-phosphate <=> Diphosphate + GDP-mannose (R00885, EC 2.7.7.13). Catalysed by mannose-1-phosphate guanylyltransferase / phosphomannomutase: BMB171_C3934.
D-Glucose 1-phosphate <=> UDP-glucose. UTP + D-Glucose 1-phosphate <=> Diphosphate + UDP-glucose (R00289, EC 2.7.7.9). Catalysed by UTP--glucose-1-phosphate uridylyltransferase: gtaB (BMB171_C4533), galU (BMB171_C4874).
N-Acetyl-alpha-D-glucosamine 1-phosphate => UDP-N-acetyl-alpha-D-glucosamine. UTP + N-Acetyl-alpha-D-glucosamine 1-phosphate <=> Diphosphate + UDP-N-acetyl-alpha-D-glucosamine (R00416, EC 2.7.7.23). Catalysed by bifunctional UDP-N-acetylglucosamine pyrophosphorylase / glucosamine-1-phosphate N-acetyltransferase: gcaD (BMB171_C0043).

Compounds on the reference map, across all species
UDP-glucose; UDP-N-acetyl-alpha-D-glucosamine; UDP-alpha-D-galactose; D-Fructose 6-phosphate; GDP-mannose; D-Glucose 1-phosphate; CMP-N-acetylneuraminate; UDP-glucuronate; UDP-N-acetyl-D-galactosamine; N-Acetylneuraminate; D-Mannose 6-phosphate; GDP-L-fucose; CDP-glucose; UDP-D-galacturonate; D-Mannose 1-phosphate; N-Acetyl-D-mannosamine; dTDP-4-dehydro-beta-L-rhamnose; dTDP-glucose; UDP-N-acetyl-D-mannosamine; CDP-4-dehydro-6-deoxy-D-glucose; GDP-4-dehydro-6-deoxy-D-mannose; CDP-abequose; UDP-L-iduronate; GDP-6-deoxy-D-talose; GDP-6-deoxy-D-mannose; dTDP-6-deoxy-beta-L-talose; dTDP-L-rhamnose; CDP-3,6-dideoxy-D-glucose; CDP-3,6-dideoxy-D-mannose; UDP-alpha-D-galactofuranose; dTDP-4-amino-4,6-dideoxy-D-glucose; CDP-4-dehydro-3,6-dideoxy-D-glucose; dTDP-4-amino-4,6-dideoxy-D-galactose; N-Acetyl-alpha-D-glucosamine 1-phosphate; UDP-N-acetyl-2-amino-2-deoxy-D-glucuronate; UDP-2-acetamido-4-dehydro-2,6-dideoxyglucose; UDP-2-acetamido-4-amino-2,4,6-trideoxy-alpha-D-glucose; dTDP-4-acetamido-4,6-dideoxy-D-glucose; UDP-N-acetyl-D-mannosaminouronate; dTDP-D-fucose; dTDP-4-oxo-6-deoxy-D-glucose; dTDP-3-oxo-6-deoxy-D-glucose; dTDP-3-amino-3,6-dideoxy-D-glucose; UDP-N-acetyl-D-galactosaminuronic acid; CDP-4-dehydro-3,6-dideoxy-D-glucose epimer; CDP-ascarylose; UDP-2,3-diacetamido-2,3-dideoxy-alpha-D-glucuronate; UDP-2,3-diacetamido-2,3-dideoxy-alpha-D-mannuronate; UDP-2-acetamido-2,6-dideoxy-beta-L-arabino-hexos-4-ulose; dTDP-3-amino-3,6-dideoxy-alpha-D-galactopyranose; dTDP-3-dehydro-6-deoxy-alpha-D-galactopyranose; UDP-4-amino-4,6-dideoxy-N-acetyl-beta-L-altrosamine; UDP-2,4-bis(acetamido)-2,4,6-trideoxy-beta-L-altropyranose; 2,4-Bis(acetamido)-2,4,6-trideoxy-beta-L-altropyranose; Pseudaminic acid; CMP-pseudaminic acid; dTDP-3-acetamido-3,6-dideoxy-alpha-D-galactopyranose; UDP-2-acetamido-3-amino-2,3-dideoxy-alpha-D-glucuronate; UDP-2-acetamido-2-deoxy-alpha-D-ribo-hex-3-uluronate; dTDP-4-acetamido-4,6-dideoxy-alpha-D-galactose; GDP-4-dehydro-3,6-dideoxy-alpha-D-mannose; GDP-beta-L-colitose; GDP-4-amino-4,6-dideoxy-alpha-D-mannose; GDP-4-acetamido-4,6-dideoxy-alpha-D-mannose; dTDP-alpha-D-fucofuranose; UDP-2-acetamido-2,6-dideoxy-beta-L-talose; UDP-2-acetamido-2,6-dideoxy-beta-L-lyxo-4-hexulose; UDP-N-acetyl-beta-L-fucosamine; UDP-2-acetamido-2-deoxy-alpha-D-galacturonamide; UDP-2,3-dideoxy-2-acetamido-3-acetamidino-alpha-D-mannuronic acid; UDP-2-acetamido-4-(D-alanylamino)-2,4,6-trideoxy-alpha-D-glucopyranose; UDP-2-acetamido-4-(D-alanylamino)-2,4,6-trideoxy-alpha-D-mannopyranose; 2-Acetamido-4-(D-alanylamino)-2,4,6-trideoxy-D-mannopyranose; 5-N-Acetyl-7-N-(D-alanyl)-legionaminic acid; CMP-5-N-acetyl-7-N-(D-alanyl)-legionaminic acid; UDP-2,4-diacetamido-2,4,6-trideoxy-beta-L-idose; UDP-2,4-diacetamido-2,4,6-trideoxy-beta-L-gulose; 2,4-Diacetamido-2,4,6-trideoxy-beta-L-gulose; 5,7-Diacetamido-3,5,7,9-tetradeoxy-L-glycero-D-galacto-non-2-ulosonic acid; CMP-5,7-diacetamido-3,5,7,9-tetradeoxy-L-glycero-D-galacto-non-2-ulosonic acid; dTDP-3-acetamido-3,6-dideoxy-alpha-D-glucose; UDP-2-acetamido-2,6-dideoxy-beta-L-mannose; UDP-2-acetamido-2,6-dideoxy-beta-L-glucose; UDP-2-acetamido-2,6-dideoxy-alpha-D-galactose; UDP-2-acetamido-2,6-dideoxy-alpha-D-glucose; UDP-2,6-dideoxy-2-acetamidino-beta-L-galactose; UDP-4-amino-4,6-dideoxy-N-acetyl-beta-L-idosamine; GDP-N-formyl-alpha-D-perosamine; UDP-2-acetamido-4-amino-2,4,6-trideoxy-D-galactose; UDP-2-acetamido-2-deoxy-L-altruronic acid

Modules complete in this genome
dTDP-L-Rha biosynthesis, Glc-1P => dTDP-L-Rha (M00793)
UDP-QuiNAc biosynthesis, UDP-GlcNAc => UDP-QuiNAc (M01009)
UDP-XylNAc biosynthesis, UDP-GlcNAc => UDP-XylNAc (M01005)

Related pathways
Amino sugar and nucleotide sugar metabolism
